1590.4735 (emmamglass/ProbioticsAndWomensHealth): Transport
Organism: Lactiplantibacillus plantarum
41 reactions.
The model file names no subsystems; reactions are grouped by the subsystem or pathway that their identifiers have in BiGG, VMH, KEGG or MetaCyc, so a group may be only a fragment of its pathway.

- Deoxyuridine [extracellular] <-> Deoxyuridine [cytosol]. deoxyuridine transport via diffusion (extracellular to periplasm), no gene assigned.
- 2 NADPH [cytosol] + O2 [cytosol] + 14 H+ [cytosol] -> 2 H2O [extracellular] + 12 H+ [extracellular] + 2 NADP [cytosol]. Light_rxn_1, no gene assigned.
- 2 L-Leucine [extracellular] + 2 H+ [extracellular] <-> 2 H+ [cytosol] + 2 L-Leucine [cytosol]. Cotransport of L-leucine and H+, no gene assigned.
- D-Fructose [extracellular] + Phosphoenolpyruvate [cytosol] -> Pyruvate [cytosol] + D-fructose-6-phosphate [cytosol]. Fructose transport via PEP:Pyr PTS (f6p generating) (periplasm), no gene assigned.
- D-fructose-6-phosphate [extracellular] + H+ [extracellular] <-> H+ [cytosol] + D-fructose-6-phosphate [cytosol]. D-Fructose 6-phosphate transport via proton symport, no gene assigned.
- D-fructose-6-phosphate [extracellular] + 2 Phosphate [extracellular] <-> 2 Phosphate [cytosol] + D-fructose-6-phosphate [cytosol]. Fructose-6-phosphate transport via phosphate antiport, no gene assigned.
- Trithionate [extracellular] + Ubiquinol-8 [extracellular] <-> Ubiquinone-8 [cytosol] + Sulfite [cytosol] + H2S2O3 [cytosol]. Trithionate Reductase, no gene assigned.
- L-Valine [extracellular] + H2O [extracellular] + ATP [cytosol] -> ADP [cytosol] + Phosphate [cytosol] + H+ [cytosol] + L-Valine [cytosol]. Nonpolar-Amino-Acid-Transporting Atpase (EC 3.6.3.22), no gene assigned.
- Deoxyadenosine [extracellular] <-> Deoxyadenosine [cytosol]. deoxyadenosine transport via diffusion (extracellular to periplasm), no gene assigned.
- Folate [extracellular] <-> Folate [cytosol]. Folate Transport (Plasma Membrane), no gene assigned.
- Mg [extracellular] <-> Mg [cytosol]. magnesium transport in/out via permease (no H+) (EC 1.A.35.-.-), no gene assigned.
- BIOT [extracellular] <-> BIOT [cytosol]. TRANS-RXN0-240.cp, no gene assigned.
- 2 H+ [extracellular] + 2 L-Histidine [extracellular] <-> 2 H+ [cytosol] + 2 L-Histidine [cytosol]. Cotransport of L-histidine and H+, no gene assigned.
- Sulfate [extracellular] + 2 Na+ [extracellular] <-> 2 Na+ [cytosol] + Sulfate [cytosol]. sulfate transport via sodium symport, no gene assigned.
- 2 Cl- [extracellular] + H+ [extracellular] <-> H+ [cytosol] + 2 Cl- [cytosol]. Chloride/Proton Antiport, no gene assigned.
- Mn2+ [extracellular] <-> Mn2+ [cytosol]. manganese transport in via permease (no H+), no gene assigned.
- Nitrite [extracellular] + H+ [extracellular] + 3 Ubiquinol-8 [extracellular] -> 2 H2O [cytosol] + NH3 [cytosol] + 3 Ubiquinone-8 [cytosol]. Nitrite reductase (Ubiquinol-8), no gene assigned.
- Ca2+ [extracellular] <-> Ca2+ [cytosol]. calcium (Ca+2) transport via diffusion (extracellular to periplasm), no gene assigned.
- H2O [extracellular] + ATP [cytosol] + L-Tyrosine [extracellular] -> ADP [cytosol] + Phosphate [cytosol] + H+ [cytosol] + L-Tyrosine [cytosol]. ATP phosphohydrolase (polar-amino-acid-importing) (EC 3.6.3.21), no gene assigned.
- Nicotinamide [extracellular] <-> Nicotinamide [cytosol]. Nicotinamide Transport, no gene assigned.
- L-Glutamate [extracellular] + L-Proline [extracellular] <-> L-Glutamate [cytosol] + L-Proline [cytosol]. -, no gene assigned.
- Pyridoxol [extracellular] <-> Pyridoxol [cytosol]. Vitamin B6 Transport (Plasma Membrane), no gene assigned.
- H2O [extracellular] + Phosphate [extracellular] + ATP [cytosol] -> ADP [cytosol] + 2 Phosphate [cytosol] + H+ [cytosol]. Phosphate-Transporting Atpase (EC 3.6.3.27, 3.A.1.7.-, 7.3.2.1), no gene assigned.
- Co2+ [extracellular] <-> Co2+ [cytosol]. cobalt (Co+2) transport via diffusion (extracellular to periplasm), no gene assigned.
- Riboflavin [extracellular] <-> Riboflavin [cytosol]. Riboflavin permease, no gene assigned.
- 2 L-Methionine [extracellular] + 2 H+ [extracellular] <-> 2 L-Methionine [cytosol] + 2 H+ [cytosol]. Cotransport of L-methionine and H+, no gene assigned.
- 2 L-Phenylalanine [extracellular] + 2 H+ [extracellular] <-> 2 L-Phenylalanine [cytosol] + 2 H+ [cytosol]. Cotransport of L-phenylalanine and H+, no gene assigned.
- Thiamin [extracellular] <-> Thiamin [cytosol]. Thiamine transport via diffusion (extracellular to periplasm), no gene assigned.
- L-Tryptophan [extracellular] <-> L-Tryptophan [cytosol]. tryptophan uptake, no gene assigned.
- L-Lysine [extracellular] + H+ [extracellular] <-> L-Lysine [cytosol] + H+ [cytosol]. L-Lysine Transport Out Via Proton Antiport Reversible, no gene assigned.
- 2 Glycine [extracellular] + 2 H+ [extracellular] <-> 2 Glycine [cytosol] + 2 H+ [cytosol]. Cotransport of L-glycine and H+, no gene assigned.
- L-Isoleucine [extracellular] + Na+ [extracellular] <-> L-Isoleucine [cytosol] + Na+ [cytosol]. L-Isoleucine Transport In Via Sodium Symport, no gene assigned.
- H2O [extracellular] + ATP [cytosol] + Fe(III)dicitrate [extracellular] <-> ADP [cytosol] + Phosphate [cytosol] + 13 H+ [cytosol] + 2 Citrate [cytosol] + fe3 [cytosol]. iron transport from ferric-dicitrate via ABC system (periplasm), no gene assigned.
- 2 L-Serine [extracellular] + 2 H+ [extracellular] <-> 2 L-Serine [cytosol] + 2 H+ [cytosol]. Cotransport of L-serine and H+, no gene assigned.
- L-Aspartate [extracellular] + Na+ [extracellular] <-> L-Aspartate [cytosol] + Na+ [cytosol]. Aspartate:Na+ symporter, no gene assigned.
- L-Threonine [extracellular] + Na+ [extracellular] <-> L-Threonine [cytosol] + Na+ [cytosol]. L-threonine  via sodium symport (periplasm), no gene assigned.
- 2 L-Alanine [extracellular] + 2 H+ [extracellular] <-> 2 L-Alanine [cytosol] + 2 H+ [cytosol]. Cotransport of L-alanine and H+, no gene assigned.
- 2 H+ [extracellular] + 2 L-Cysteine [extracellular] <-> 2 H+ [cytosol] + 2 L-Cysteine [cytosol]. Cotransport of L-cysteine and H+, no gene assigned.
- L-Asparagine [extracellular] + Na+ [extracellular] <-> L-Asparagine [cytosol] + Na+ [cytosol]. Asparagine/Na+ symporter, no gene assigned.
- L-Arginine [extracellular] + L-Glutamine [extracellular] <-> L-Arginine [cytosol] + L-Glutamine [cytosol]. sodium independent glutamine/arginine exchange, no gene assigned.
- D-Glucose [extracellular] + Phosphoenolpyruvate [cytosol] -> Pyruvate [cytosol] + D-glucose-6-phosphate [cytosol]. D-Glucose Transport Via Pep:Pyr Pts, no gene assigned.